One subsystem of v1 (niazchebuet/mazie_CH), a genome-scale metabolic model of Zea mays: 58 reactions and 82 genes (part 1 of 3).
The model file names no subsystems; reactions are grouped by the subsystem or pathway that their identifiers have in BiGG, VMH, KEGG or MetaCyc, so a group may be only a fragment of its pathway.

1. 1,2-Benzenediol oxygen oxidoreductase
   Oxygen + 2 L-Tyrosine ⇌ 2 3,4-Dihydroxy-L-Phenylalanine  ( Bundle sheath plastid)
   Genes: AC209206.3_FG

2. 3,4-dihydroxy-L-phenylalanine oxygen oxidoreductase
   Oxygen + 2 3,4-Dihydroxy-L-Phenylalanine ⇌ 2 H2O + 2 Dopaquinone  ( Bundle sheath plastid)
   Genes: AC209206.3_FG

3. 1,2-Benzenediol oxygen oxidoreductase
   Oxygen + 2 L-Tyrosine ⇌ 2 3,4-Dihydroxy-L-Phenylalanine  ( Bundle Sheath Peroxisome)
   Genes: AC209206.3_FG

4. 3,4-dihydroxy-L-phenylalanine oxygen oxidoreductase
   Oxygen + 2 3,4-Dihydroxy-L-Phenylalanine ⇌ 2 H2O + 2 Dopaquinone  ( Bundle Sheath Peroxisome)
   Genes: AC209206.3_FG

5. 1,2-Benzenediol oxygen oxidoreductase
   2 3,4-Dihydroxy-L-Phenylalanine → 2 L-Tyrosine + Oxygen  ( Mesophyll cytosol)
   Genes: AC209206.3_FG

6. L-tyrosine carboxy-lyase (tyramine-forming)
   L-Tyrosine → CO2 + Tyramine  ( Mesophyll cytosol)
   Genes: LOC100274380 [GRMZM2G108514]

7. Tyramine oxygen oxidoreductase(deaminating)(flavin-containing)
   H2O + Oxygen + Tyramine → Ammonia + Hydrogen Peroxide + 4-Hydroxyphenylacetaldehyde  ( Mesophyll cytosol)
   Genes: LOC100383438 [GRMZM2G147884] or LOC103641531 [GRMZM2G359298] or LOC100383438 [GRMZM2G147884] or LOC100279491 [GRMZM2G042660] or LOC103641531 [GRMZM2G359298] or LOC100279491 [GRMZM2G042660]

8. L-tyrosine ammonia-lyase (trans-p-hydroxycinnamate-forming)
   L-Tyrosine ⇌ Ammonia + 4-Coumarate  ( Mesophyll cytosol)
   Genes: ACG44219

9. 1,2-Benzenediol oxygen oxidoreductase
   Oxygen + 2 L-Tyrosine ⇌ 2 3,4-Dihydroxy-L-Phenylalanine  ( Mesophyll plastid)
   Genes: AC209206.3_FG

10. 3,4-dihydroxy-L-phenylalanine oxygen oxidoreductase
   Oxygen + 2 3,4-Dihydroxy-L-Phenylalanine ⇌ 2 H2O + 2 Dopaquinone  ( Mesophyll plastid)
   Genes: AC209206.3_FG

11. L-tyrosine carboxy-lyase (tyramine-forming)
   L-Tyrosine → CO2 + Tyramine  ( Mesophyll plastid)
   Genes: LOC100274380 [GRMZM2G108514]

12. Tyramine oxygen oxidoreductase(deaminating)(flavin-containing)
   H2O + Oxygen + Tyramine → Hydrogen Peroxide + Ammonia + 4-Hydroxyphenylacetaldehyde  ( Mesophyll plastid)
   Genes: LOC100383438 [GRMZM2G147884] or LOC103641531 [GRMZM2G359298] or LOC100383438 [GRMZM2G147884] or LOC100279491 [GRMZM2G042660] or LOC103641531 [GRMZM2G359298] or LOC100279491 [GRMZM2G042660]

13. 4-Hydroxyphenylethanol NAD+ oxidoreductase
   NAD + 4-Hydroxyphenylethanol ⇌ NADH + H+ + 4-Hydroxyphenylacetaldehyde  ( Mesophyll plastid)
   Genes: LOC100194367 [GRMZM2G070279] or LOC100284821 [GRMZM2G002304] or LOC100194367 [GRMZM2G070279] or GRMZM2G344911 or LOC100194367 [GRMZM2G070279] or GRMZM2G445384 or LOC100194367 [GRMZM2G070279] or LOC100284583 [GRMZM2G018251] or LOC100194367 [GRMZM2G070279] or GRMZM2G316789 or LOC100194367 [GRMZM2G070279] or LOC103653744 [GRMZM2G374313] or LOC100194367 [GRMZM2G070279] or LOC100281855 [GRMZM2G097981] or LOC100194367 [GRMZM2G070279] or LOC103655008 [GRMZM2G000586] or LOC100194367 [GRMZM2G070279] or LOC103650303 [GRMZM2G403313] or LOC100194367 [GRMZM2G070279] or LOC100273624 [GRMZM2G152258] or LOC100194367 [GRMZM2G070279] or GRMZM2G358051 or LOC100194367 [GRMZM2G070279] or LOC100383092 [GRMZM2G135277] or LOC100194367 [GRMZM2G070279] or GRMZM2G118183 or LOC100194367 [GRMZM2G070279] or GRMZM2G416110 or LOC100194367 [GRMZM2G070279] or LOC100273168 [GRMZM2G099696] or LOC100194367 [GRMZM2G070279] or LOC103504713 [GRMZM2G025243] or LOC100194367 [GRMZM2G070279] or GRMZM2G059361 or LOC100194367 [GRMZM2G070279] or LOC100272980 [GRMZM5G853065] or LOC100194367 [GRMZM2G070279] or LOC100272980 [GRMZM2G141256] or LOC100194367 [GRMZM2G070279] or LOC100272665 [GRMZM2G128577] or LOC100194367 [GRMZM2G070279] or LOC103639250 [GRMZM2G308351] or LOC100194367 [GRMZM2G070279] or LOC100282854 [GRMZM2G109743] or LOC100194367 [GRMZM2G070279] or LOC100384630 [GRMZM2G053958] or LOC100194367 [GRMZM2G070279] or LOC100381485 [GRMZM2G147191] or LOC100194367 [GRMZM2G070279] or LOC103633384 [GRMZM2G076981] or LOC100194367 [GRMZM2G070279] or LOC100216664 [GRMZM2G006119] or LOC100194367 [GRMZM2G070279] or LOC100280106 [GRMZM2G025885] or LOC100194367 [GRMZM2G070279] or LOC103629782 [GRMZM2G018037] or LOC100194367 [GRMZM2G070279] or LOC100273876 [GRMZM2G041694] or LOC100194367 [GRMZM2G070279] or LOC100282128 [sca1] or LOC100194367 [GRMZM2G070279] or LOC100284029 [gpm720] or LOC100194367 [GRMZM2G070279] or LOC100274506 [GRMZM2G043602] or LOC100194367 [GRMZM2G070279] or LOC100277072 [GRMZM2G128146] or LOC100194367 [GRMZM2G070279] or gl8 or LOC100194367 [GRMZM2G070279] or LOC542459 [fdh1] or LOC100194367 [GRMZM2G070279] or LOC542364 [adh2] or LOC100194367 [GRMZM2G070279] or LOC100382854 [GRMZM2G047800] or LOC100194367 [GRMZM2G070279] or LOC103653730 [GRMZM2G087323] or LOC100194367 [GRMZM2G070279] or LOC100272578 [GRMZM2G149272] or LOC100194367 [GRMZM2G070279] or GRMZM2G005107 or LOC100194367 [GRMZM2G070279] or LOC100191925 [GRMZM2G065171] or LOC100194367 [GRMZM2G070279] or LOC100286255 [GRMZM2G108338] or LOC100194367 [GRMZM2G070279] or LOC103646607 [GRMZM2G351023] or LOC100194367 [GRMZM2G070279] or LOC103646611 [GRMZM2G069523] or LOC100194367 [GRMZM2G070279] or LOC100282413 [GRMZM2G003692] or LOC100194367 [GRMZM2G070279] or LOC103648195 [GRMZM2G308463] or LOC100194367 [GRMZM2G070279] or LOC103648197 [GRMZM2G066840] or LOC100194367 [GRMZM2G070279] or LOC100273217 [GRMZM2G154007] or LOC100194367 [GRMZM2G070279] or LOC100193894 [GRMZM2G397055] or LOC100194367 [GRMZM2G070279] or LOC100282692 [GRMZM2G141799] or LOC100194367 [GRMZM2G070279] or ts2 or LOC100194367 [GRMZM2G070279] or LOC100192507 [GRMZM2G464885] or LOC100194367 [GRMZM2G070279] or LOC100272357 [GRMZM2G152981] or LOC100194367 [GRMZM2G070279] or LOC100383565 [GRMZM2G152975] or LOC100194367 [GRMZM2G070279] or LOC100286139 [GRMZM2G115442] or LOC100194367 [GRMZM2G070279] or LOC542363 [adh1] or LOC100194367 [GRMZM2G070279] or LOC103644286 [GRMZM2G156739] or LOC100284821 [GRMZM2G002304] or GRMZM2G344911 or LOC100284821 [GRMZM2G002304] or GRMZM2G445384 or LOC100284821 [GRMZM2G002304] or LOC100284583 [GRMZM2G018251] or LOC100284821 [GRMZM2G002304] or GRMZM2G316789 or LOC100284821 [GRMZM2G002304] or LOC103653744 [GRMZM2G374313] or LOC100284821 [GRMZM2G002304] or LOC100281855 [GRMZM2G097981] or LOC100284821 [GRMZM2G002304] or LOC103655008 [GRMZM2G000586] or LOC100284821 [GRMZM2G002304] or LOC103650303 [GRMZM2G403313] or LOC100284821 [GRMZM2G002304] or LOC100273624 [GRMZM2G152258] or LOC100284821 [GRMZM2G002304] or GRMZM2G358051 or LOC100284821 [GRMZM2G002304] or LOC100383092 [GRMZM2G135277] or LOC100284821 [GRMZM2G002304] or GRMZM2G118183 or LOC100284821 [GRMZM2G002304] or GRMZM2G416110 or LOC100284821 [GRMZM2G002304] or LOC100273168 [GRMZM2G099696] or LOC100284821 [GRMZM2G002304] or LOC103504713 [GRMZM2G025243] or LOC100284821 [GRMZM2G002304] or GRMZM2G059361 or LOC100284821 [GRMZM2G002304] or LOC100272980 [GRMZM5G853065] or LOC100284821 [GRMZM2G002304] or LOC100272980 [GRMZM2G141256] or LOC100284821 [GRMZM2G002304] or LOC100272665 [GRMZM2G128577] or LOC100284821 [GRMZM2G002304] or LOC103639250 [GRMZM2G308351] or LOC100284821 [GRMZM2G002304] or LOC100282854 [GRMZM2G109743] or LOC100284821 [GRMZM2G002304] or LOC100384630 [GRMZM2G053958] or LOC100284821 [GRMZM2G002304] or LOC100381485 [GRMZM2G147191] or LOC100284821 [GRMZM2G002304] or LOC103633384 [GRMZM2G076981] or LOC100284821 [GRMZM2G002304] or LOC100216664 [GRMZM2G006119] or LOC100284821 [GRMZM2G002304] or LOC100280106 [GRMZM2G025885] or LOC100284821 [GRMZM2G002304] or LOC103629782 [GRMZM2G018037] or LOC100284821 [GRMZM2G002304] or LOC100273876 [GRMZM2G041694] or LOC100284821 [GRMZM2G002304] or LOC100282128 [sca1] or LOC100284821 [GRMZM2G002304] or LOC100284029 [gpm720] or LOC100284821 [GRMZM2G002304] or LOC100274506 [GRMZM2G043602] or LOC100284821 [GRMZM2G002304] or LOC100277072 [GRMZM2G128146] or LOC100284821 [GRMZM2G002304] or gl8 or LOC100284821 [GRMZM2G002304] or LOC542459 [fdh1] or LOC100284821 [GRMZM2G002304] or LOC542364 [adh2] or LOC100284821 [GRMZM2G002304] or LOC100382854 [GRMZM2G047800] or LOC100284821 [GRMZM2G002304] or LOC103653730 [GRMZM2G087323] or LOC100284821 [GRMZM2G002304] or LOC100272578 [GRMZM2G149272] or LOC100284821 [GRMZM2G002304] or GRMZM2G005107 or LOC100284821 [GRMZM2G002304] or LOC100191925 [GRMZM2G065171] or LOC100284821 [GRMZM2G002304] or LOC100286255 [GRMZM2G108338] or LOC100284821 [GRMZM2G002304] or LOC103646607 [GRMZM2G351023] or LOC100284821 [GRMZM2G002304] or LOC103646611 [GRMZM2G069523] or LOC100284821 [GRMZM2G002304] or LOC100282413 [GRMZM2G003692] or LOC100284821 [GRMZM2G002304] or LOC103648195 [GRMZM2G308463] or LOC100284821 [GRMZM2G002304] or LOC103648197 [GRMZM2G066840] or LOC100284821 [GRMZM2G002304] or LOC100273217 [GRMZM2G154007] or LOC100284821 [GRMZM2G002304] or LOC100193894 [GRMZM2G397055] or LOC100284821 [GRMZM2G002304] or LOC100282692 [GRMZM2G141799] or LOC100284821 [GRMZM2G002304] or ts2 or LOC100284821 [GRMZM2G002304] or LOC100192507 [GRMZM2G464885] or LOC100284821 [GRMZM2G002304] or LOC100272357 [GRMZM2G152981] or LOC100284821 [GRMZM2G002304] or LOC100383565 [GRMZM2G152975] or LOC100284821 [GRMZM2G002304] or LOC100286139 [GRMZM2G115442] or LOC100284821 [GRMZM2G002304] or LOC542363 [adh1] or LOC100284821 [GRMZM2G002304] or LOC103644286 [GRMZM2G156739] or GRMZM2G344911 or GRMZM2G445384 or GRMZM2G344911 or LOC100284583 [GRMZM2G018251] or GRMZM2G344911 or GRMZM2G316789 or GRMZM2G344911 or LOC103653744 [GRMZM2G374313] or GRMZM2G344911 or LOC100281855 [GRMZM2G097981] or GRMZM2G344911 or LOC103655008 [GRMZM2G000586] or GRMZM2G344911 or LOC103650303 [GRMZM2G403313] or GRMZM2G344911 or LOC100273624 [GRMZM2G152258] or GRMZM2G344911 or GRMZM2G358051 or GRMZM2G344911 or LOC100383092 [GRMZM2G135277] or GRMZM2G344911 or GRMZM2G118183 or GRMZM2G344911 or GRMZM2G416110 or GRMZM2G344911 or LOC100273168 [GRMZM2G099696] or GRMZM2G344911 or LOC103504713 [GRMZM2G025243] or GRMZM2G344911 or GRMZM2G059361 or GRMZM2G344911 or LOC100272980 [GRMZM5G853065] or GRMZM2G344911 or LOC100272980 [GRMZM2G141256] or GRMZM2G344911 or LOC100272665 [GRMZM2G128577] or GRMZM2G344911 or LOC103639250 [GRMZM2G308351] or GRMZM2G344911 or LOC100282854 [GRMZM2G109743] or GRMZM2G344911 or LOC100384630 [GRMZM2G053958] or GRMZM2G344911 or LOC100381485 [GRMZM2G147191] or GRMZM2G344911 or LOC103633384 [GRMZM2G076981] or GRMZM2G344911 or LOC100216664 [GRMZM2G006119] or GRMZM2G344911 or LOC100280106 [GRMZM2G025885] or GRMZM2G344911 or LOC103629782 [GRMZM2G018037] or GRMZM2G344911 or LOC100273876 [GRMZM2G041694] or GRMZM2G344911 or LOC100282128 [sca1] or GRMZM2G344911 or LOC100284029 [gpm720] or GRMZM2G344911 or LOC100274506 [GRMZM2G043602] or GRMZM2G344911 or LOC100277072 [GRMZM2G128146] or GRMZM2G344911 or gl8 or GRMZM2G344911 or LOC542459 [fdh1] or GRMZM2G344911 or LOC542364 [adh2] or GRMZM2G344911 or LOC100382854 [GRMZM2G047800] or GRMZM2G344911 or LOC103653730 [GRMZM2G087323] or GRMZM2G344911 or LOC100272578 [GRMZM2G149272] or GRMZM2G344911 or GRMZM2G005107 or GRMZM2G344911 or LOC100191925 [GRMZM2G065171] or GRMZM2G344911 or LOC100286255 [GRMZM2G108338] or GRMZM2G344911 or LOC103646607 [GRMZM2G351023] or GRMZM2G344911 or LOC103646611 [GRMZM2G069523] or GRMZM2G344911 or LOC100282413 [GRMZM2G003692] or GRMZM2G344911 or LOC103648195 [GRMZM2G308463] or GRMZM2G344911 or LOC103648197 [GRMZM2G066840] or GRMZM2G344911 or LOC100273217 [GRMZM2G154007] or GRMZM2G344911 or LOC100193894 [GRMZM2G397055] or GRMZM2G344911 or LOC100282692 [GRMZM2G141799] or GRMZM2G344911 or ts2 or GRMZM2G344911 or LOC100192507 [GRMZM2G464885] or GRMZM2G344911 or LOC100272357 [GRMZM2G152981] or GRMZM2G344911 or LOC100383565 [GRMZM2G152975] or GRMZM2G344911 or LOC100286139 [GRMZM2G115442] or GRMZM2G344911 or LOC542363 [adh1] or GRMZM2G344911 or LOC103644286 [GRMZM2G156739] or GRMZM2G445384 or LOC100284583 [GRMZM2G018251] or GRMZM2G445384 or GRMZM2G316789 or GRMZM2G445384 or LOC103653744 [GRMZM2G374313] or GRMZM2G445384 or LOC100281855 [GRMZM2G097981] or GRMZM2G445384 or LOC103655008 [GRMZM2G000586] or GRMZM2G445384 or LOC103650303 [GRMZM2G403313] or GRMZM2G445384 or LOC100273624 [GRMZM2G152258] or GRMZM2G445384 or GRMZM2G358051 or GRMZM2G445384 or LOC100383092 [GRMZM2G135277] or GRMZM2G445384 or GRMZM2G118183 or GRMZM2G445384 or GRMZM2G416110 or GRMZM2G445384 or LOC100273168 [GRMZM2G099696] or GRMZM2G445384 or LOC103504713 [GRMZM2G025243] or GRMZM2G445384 or GRMZM2G059361 or GRMZM2G445384 or LOC100272980 [GRMZM5G853065] or GRMZM2G445384 or LOC100272980 [GRMZM2G141256] or GRMZM2G445384 or LOC100272665 [GRMZM2G128577] or GRMZM2G445384 or LOC103639250 [GRMZM2G308351] or GRMZM2G445384 or LOC100282854 [GRMZM2G109743] or GRMZM2G445384 or LOC100384630 [GRMZM2G053958] or GRMZM2G445384 or LOC100381485 [GRMZM2G147191] or GRMZM2G445384 or LOC103633384 [GRMZM2G076981] or GRMZM2G445384 or LOC100216664 [GRMZM2G006119] or GRMZM2G445384 or LOC100280106 [GRMZM2G025885] or GRMZM2G445384 or LOC103629782 [GRMZM2G018037] or GRMZM2G445384 or LOC100273876 [GRMZM2G041694] or GRMZM2G445384 or LOC100282128 [sca1] or GRMZM2G445384 or LOC100284029 [gpm720] or GRMZM2G445384 or LOC100274506 [GRMZM2G043602] or GRMZM2G445384 or LOC100277072 [GRMZM2G128146] or GRMZM2G445384 or gl8 or GRMZM2G445384 or LOC542459 [fdh1] or GRMZM2G445384 or LOC542364 [adh2] or GRMZM2G445384 or LOC100382854 [GRMZM2G047800] or GRMZM2G445384 or LOC103653730 [GRMZM2G087323] or GRMZM2G445384 or LOC100272578 [GRMZM2G149272] or GRMZM2G445384 or GRMZM2G005107 or GRMZM2G445384 or LOC100191925 [GRMZM2G065171] or GRMZM2G445384 or LOC100286255 [GRMZM2G108338] or GRMZM2G445384 or LOC103646607 [GRMZM2G351023] or GRMZM2G445384 or LOC103646611 [GRMZM2G069523] or GRMZM2G445384 or LOC100282413 [GRMZM2G003692] or GRMZM2G445384 or LOC103648195 [GRMZM2G308463] or GRMZM2G445384 or LOC103648197 [GRMZM2G066840] or GRMZM2G445384 or LOC100273217 [GRMZM2G154007] or GRMZM2G445384 or LOC100193894 [GRMZM2G397055] or GRMZM2G445384 or LOC100282692 [GRMZM2G141799] or GRMZM2G445384 or ts2 or GRMZM2G445384 or LOC100192507 [GRMZM2G464885] or GRMZM2G445384 or LOC100272357 [GRMZM2G152981] or GRMZM2G445384 or LOC100383565 [GRMZM2G152975] or GRMZM2G445384 or LOC100286139 [GRMZM2G115442] or GRMZM2G445384 or LOC542363 [adh1] or GRMZM2G445384 or LOC103644286 [GRMZM2G156739] or LOC100284583 [GRMZM2G018251] or GRMZM2G316789 or LOC100284583 [GRMZM2G018251] or LOC103653744 [GRMZM2G374313] or LOC100284583 [GRMZM2G018251] or LOC100281855 [GRMZM2G097981] or LOC100284583 [GRMZM2G018251] or LOC103655008 [GRMZM2G000586] or LOC100284583 [GRMZM2G018251] or LOC103650303 [GRMZM2G403313] or LOC100284583 [GRMZM2G018251] or LOC100273624 [GRMZM2G152258] or LOC100284583 [GRMZM2G018251] or GRMZM2G358051 or LOC100284583 [GRMZM2G018251] or LOC100383092 [GRMZM2G135277] or LOC100284583 [GRMZM2G018251] or GRMZM2G118183 or LOC100284583 [GRMZM2G018251] or GRMZM2G416110 or LOC100284583 [GRMZM2G018251] or LOC100273168 [GRMZM2G099696] or LOC100284583 [GRMZM2G018251] or LOC103504713 [GRMZM2G025243] or LOC100284583 [GRMZM2G018251] or GRMZM2G059361 or LOC100284583 [GRMZM2G018251] or LOC100272980 [GRMZM5G853065] or LOC100284583 [GRMZM2G018251] or LOC100272980 [GRMZM2G141256] or LOC100284583 [GRMZM2G018251] or LOC100272665 [GRMZM2G128577] or LOC100284583 [GRMZM2G018251] or LOC103639250 [GRMZM2G308351] or LOC100284583 [GRMZM2G018251] or LOC100282854 [GRMZM2G109743] or LOC100284583 [GRMZM2G018251] or LOC100384630 [GRMZM2G053958] or LOC100284583 [GRMZM2G018251] or LOC100381485 [GRMZM2G147191] or LOC100284583 [GRMZM2G018251] or LOC103633384 [GRMZM2G076981] or LOC100284583 [GRMZM2G018251] or LOC100216664 [GRMZM2G006119] or LOC100284583 [GRMZM2G018251] or LOC100280106 [GRMZM2G025885] or LOC100284583 [GRMZM2G018251] or LOC103629782 [GRMZM2G018037] or LOC100284583 [GRMZM2G018251] or LOC100273876 [GRMZM2G041694] or LOC100284583 [GRMZM2G018251] or LOC100282128 [sca1] or LOC100284583 [GRMZM2G018251] or LOC100284029 [gpm720] or LOC100284583 [GRMZM2G018251] or LOC100274506 [GRMZM2G043602] or LOC100284583 [GRMZM2G018251] or LOC100277072 [GRMZM2G128146] or LOC100284583 [GRMZM2G018251] or gl8 or LOC100284583 [GRMZM2G018251] or LOC542459 [fdh1] or LOC100284583 [GRMZM2G018251] or LOC542364 [adh2] or LOC100284583 [GRMZM2G018251] or LOC100382854 [GRMZM2G047800] or LOC100284583 [GRMZM2G018251] or LOC103653730 [GRMZM2G087323] or LOC100284583 [GRMZM2G018251] or LOC100272578 [GRMZM2G149272] or LOC100284583 [GRMZM2G018251] or GRMZM2G005107 or LOC100284583 [GRMZM2G018251] or LOC100191925 [GRMZM2G065171] or LOC100284583 [GRMZM2G018251] or LOC100286255 [GRMZM2G108338] or LOC100284583 [GRMZM2G018251] or LOC103646607 [GRMZM2G351023] or LOC100284583 [GRMZM2G018251] or LOC103646611 [GRMZM2G069523] or LOC100284583 [GRMZM2G018251] or LOC100282413 [GRMZM2G003692] or LOC100284583 [GRMZM2G018251] or LOC103648195 [GRMZM2G308463] or LOC100284583 [GRMZM2G018251] or LOC103648197 [GRMZM2G066840] or LOC100284583 [GRMZM2G018251] or LOC100273217 [GRMZM2G154007] or LOC100284583 [GRMZM2G018251] or LOC100193894 [GRMZM2G397055] or LOC100284583 [GRMZM2G018251] or LOC100282692 [GRMZM2G141799] or LOC100284583 [GRMZM2G018251] or ts2 or LOC100284583 [GRMZM2G018251] or LOC100192507 [GRMZM2G464885] or LOC100284583 [GRMZM2G018251] or LOC100272357 [GRMZM2G152981] or LOC100284583 [GRMZM2G018251] or LOC100383565 [GRMZM2G152975] or LOC100284583 [GRMZM2G018251] or LOC100286139 [GRMZM2G115442] or LOC100284583 [GRMZM2G018251] or LOC542363 [adh1] or LOC100284583 [GRMZM2G018251] or LOC103644286 [GRMZM2G156739] or GRMZM2G316789 or LOC103653744 [GRMZM2G374313] or GRMZM2G316789 or LOC100281855 [GRMZM2G097981] or GRMZM2G316789 or LOC103655008 [GRMZM2G000586] or GRMZM2G316789 or LOC103650303 [GRMZM2G403313] or GRMZM2G316789 or LOC100273624 [GRMZM2G152258] or GRMZM2G316789 or GRMZM2G358051 or GRMZM2G316789 or LOC100383092 [GRMZM2G135277] or GRMZM2G316789 or GRMZM2G118183 or GRMZM2G316789 or GRMZM2G416110 or GRMZM2G316789 or LOC100273168 [GRMZM2G099696] or GRMZM2G316789 or LOC103504713 [GRMZM2G025243] or GRMZM2G316789 or GRMZM2G059361 or GRMZM2G316789 or LOC100272980 [GRMZM5G853065] or GRMZM2G316789 or LOC100272980 [GRMZM2G141256] or GRMZM2G316789 or LOC100272665 [GRMZM2G128577] or GRMZM2G316789 or LOC103639250 [GRMZM2G308351] or GRMZM2G316789 or LOC100282854 [GRMZM2G109743] or GRMZM2G316789 or LOC100384630 [GRMZM2G053958] or GRMZM2G316789 or LOC100381485 [GRMZM2G147191] or GRMZM2G316789 or LOC103633384 [GRMZM2G076981] or GRMZM2G316789 or LOC100216664 [GRMZM2G006119] or GRMZM2G316789 or LOC100280106 [GRMZM2G025885] or GRMZM2G316789 or LOC103629782 [GRMZM2G018037] or GRMZM2G316789 or LOC100273876 [GRMZM2G041694] or GRMZM2G316789 or LOC100282128 [sca1] or GRMZM2G316789 or LOC100284029 [gpm720] or GRMZM2G316789 or LOC100274506 [GRMZM2G043602] or GRMZM2G316789 or LOC100277072 [GRMZM2G128146] or GRMZM2G316789 or gl8 or GRMZM2G316789 or LOC542459 [fdh1] or GRMZM2G316789 or LOC542364 [adh2] or GRMZM2G316789 or LOC100382854 [GRMZM2G047800] or GRMZM2G316789 or LOC103653730 [GRMZM2G087323] or GRMZM2G316789 or LOC100272578 [GRMZM2G149272] or GRMZM2G316789 or GRMZM2G005107 or GRMZM2G316789 or LOC100191925 [GRMZM2G065171] or GRMZM2G316789 or LOC100286255 [GRMZM2G108338] or GRMZM2G316789 or LOC103646607 [GRMZM2G351023] or GRMZM2G316789 or LOC103646611 [GRMZM2G069523] or GRMZM2G316789 or LOC100282413 [GRMZM2G003692] or GRMZM2G316789 or LOC103648195 [GRMZM2G308463] or GRMZM2G316789 or LOC103648197 [GRMZM2G066840] or GRMZM2G316789 or LOC100273217 [GRMZM2G154007] or GRMZM2G316789 or LOC100193894 [GRMZM2G397055] or GRMZM2G316789 or LOC100282692 [GRMZM2G141799] or GRMZM2G316789 or ts2 or GRMZM2G316789 or LOC100192507 [GRMZM2G464885] or GRMZM2G316789 or LOC100272357 [GRMZM2G152981] or GRMZM2G316789 or LOC100383565 [GRMZM2G152975] or GRMZM2G316789 or LOC100286139 [GRMZM2G115442] or GRMZM2G316789 or LOC542363 [adh1] or GRMZM2G316789 or LOC103644286 [GRMZM2G156739] or LOC103653744 [GRMZM2G374313] or LOC100281855 [GRMZM2G097981] or LOC103653744 [GRMZM2G374313] or LOC103655008 [GRMZM2G000586] or LOC103653744 [GRMZM2G374313] or LOC103650303 [GRMZM2G403313] or LOC103653744 [GRMZM2G374313] or LOC100273624 [GRMZM2G152258] or LOC103653744 [GRMZM2G374313] or GRMZM2G358051 or LOC103653744 [GRMZM2G374313] or LOC100383092 [GRMZM2G135277] or LOC103653744 [GRMZM2G374313] or GRMZM2G118183 or LOC103653744 [GRMZM2G374313] or GRMZM2G416110 or LOC103653744 [GRMZM2G374313] or LOC100273168 [GRMZM2G099696] or LOC103653744 [GRMZM2G374313] or LOC103504713 [GRMZM2G025243] or LOC103653744 [GRMZM2G374313] or GRMZM2G059361 or LOC103653744 [GRMZM2G374313] or LOC100272980 [GRMZM5G853065] or LOC103653744 [GRMZM2G374313] or LOC100272980 [GRMZM2G141256] or LOC103653744 [GRMZM2G374313] or LOC100272665 [GRMZM2G128577] or LOC103653744 [GRMZM2G374313] or LOC103639250 [GRMZM2G308351] or LOC103653744 [GRMZM2G374313] or LOC100282854 [GRMZM2G109743] or LOC103653744 [GRMZM2G374313] or LOC100384630 [GRMZM2G053958] or LOC103653744 [GRMZM2G374313] or LOC100381485 [GRMZM2G147191] or LOC103653744 [GRMZM2G374313] or LOC103633384 [GRMZM2G076981] or LOC103653744 [GRMZM2G374313] or LOC100216664 [GRMZM2G006119] or LOC103653744 [GRMZM2G374313] or LOC100280106 [GRMZM2G025885] or LOC103653744 [GRMZM2G374313] or LOC103629782 [GRMZM2G018037] or LOC103653744 [GRMZM2G374313] or LOC100273876 [GRMZM2G041694] or LOC103653744 [GRMZM2G374313] or LOC100282128 [sca1] or LOC103653744 [GRMZM2G374313] or LOC100284029 [gpm720] or LOC103653744 [GRMZM2G374313] or LOC100274506 [GRMZM2G043602] or LOC103653744 [GRMZM2G374313] or LOC100277072 [GRMZM2G128146] or LOC103653744 [GRMZM2G374313] or gl8 or LOC103653744 [GRMZM2G374313] or LOC542459 [fdh1] or LOC103653744 [GRMZM2G374313] or LOC542364 [adh2] or LOC103653744 [GRMZM2G374313] or LOC100382854 [GRMZM2G047800] or LOC103653744 [GRMZM2G374313] or LOC103653730 [GRMZM2G087323] or LOC103653744 [GRMZM2G374313] or LOC100272578 [GRMZM2G149272] or LOC103653744 [GRMZM2G374313] or GRMZM2G005107 or LOC103653744 [GRMZM2G374313] or LOC100191925 [GRMZM2G065171] or LOC103653744 [GRMZM2G374313] or LOC100286255 [GRMZM2G108338] or LOC103653744 [GRMZM2G374313] or LOC103646607 [GRMZM2G351023] or LOC103653744 [GRMZM2G374313] or LOC103646611 [GRMZM2G069523] or LOC103653744 [GRMZM2G374313] or LOC100282413 [GRMZM2G003692] or LOC103653744 [GRMZM2G374313] or LOC103648195 [GRMZM2G308463] or LOC103653744 [GRMZM2G374313] or LOC103648197 [GRMZM2G066840] or LOC103653744 [GRMZM2G374313] or LOC100273217 [GRMZM2G154007] or LOC103653744 [GRMZM2G374313] or LOC100193894 [GRMZM2G397055] or LOC103653744 [GRMZM2G374313] or LOC100282692 [GRMZM2G141799] or LOC103653744 [GRMZM2G374313] or ts2 or LOC103653744 [GRMZM2G374313] or LOC100192507 [GRMZM2G464885] or LOC103653744 [GRMZM2G374313] or LOC100272357 [GRMZM2G152981] or LOC103653744 [GRMZM2G374313] or LOC100383565 [GRMZM2G152975] or LOC103653744 [GRMZM2G374313] or LOC100286139 [GRMZM2G115442] or LOC103653744 [GRMZM2G374313] or LOC542363 [adh1] or LOC103653744 [GRMZM2G374313] or LOC103644286 [GRMZM2G156739] or LOC100281855 [GRMZM2G097981] or LOC103655008 [GRMZM2G000586] or LOC100281855 [GRMZM2G097981] or LOC103650303 [GRMZM2G403313] or LOC100281855 [GRMZM2G097981] or LOC100273624 [GRMZM2G152258] or LOC100281855 [GRMZM2G097981] or GRMZM2G358051 or LOC100281855 [GRMZM2G097981] or LOC100383092 [GRMZM2G135277] or LOC100281855 [GRMZM2G097981] or GRMZM2G118183 or LOC100281855 [GRMZM2G097981] or GRMZM2G416110 or LOC100281855 [GRMZM2G097981] or LOC100273168 [GRMZM2G099696] or LOC100281855 [GRMZM2G097981] or LOC103504713 [GRMZM2G025243] or LOC100281855 [GRMZM2G097981] or GRMZM2G059361 or LOC100281855 [GRMZM2G097981] or LOC100272980 [GRMZM5G853065] or LOC100281855 [GRMZM2G097981] or LOC100272980 [GRMZM2G141256] or LOC100281855 [GRMZM2G097981] or LOC100272665 [GRMZM2G128577] or LOC100281855 [GRMZM2G097981] or LOC103639250 [GRMZM2G308351] or LOC100281855 [GRMZM2G097981] or LOC100282854 [GRMZM2G109743] or LOC100281855 [GRMZM2G097981] or LOC100384630 [GRMZM2G053958] or LOC100281855 [GRMZM2G097981] or LOC100381485 [GRMZM2G147191] or LOC100281855 [GRMZM2G097981] or LOC103633384 [GRMZM2G076981] or LOC100281855 [GRMZM2G097981] or LOC100216664 [GRMZM2G006119] or LOC100281855 [GRMZM2G097981] or LOC100280106 [GRMZM2G025885] or LOC100281855 [GRMZM2G097981] or LOC103629782 [GRMZM2G018037] or LOC100281855 [GRMZM2G097981] or LOC100273876 [GRMZM2G041694] or LOC100281855 [GRMZM2G097981] or LOC100282128 [sca1] or LOC100281855 [GRMZM2G097981] or LOC100284029 [gpm720] or LOC100281855 [GRMZM2G097981] or LOC100274506 [GRMZM2G043602] or LOC100281855 [GRMZM2G097981] or LOC100277072 [GRMZM2G128146] or LOC100281855 [GRMZM2G097981] or gl8 or LOC100281855 [GRMZM2G097981] or LOC542459 [fdh1] or LOC100281855 [GRMZM2G097981] or LOC542364 [adh2] or LOC100281855 [GRMZM2G097981] or LOC100382854 [GRMZM2G047800] or LOC100281855 [GRMZM2G097981] or LOC103653730 [GRMZM2G087323] or LOC100281855 [GRMZM2G097981] or LOC100272578 [GRMZM2G149272] or LOC100281855 [GRMZM2G097981] or GRMZM2G005107 or LOC100281855 [GRMZM2G097981] or LOC100191925 [GRMZM2G065171] or LOC100281855 [GRMZM2G097981] or LOC100286255 [GRMZM2G108338] or LOC100281855 [GRMZM2G097981] or LOC103646607 [GRMZM2G351023] or LOC100281855 [GRMZM2G097981] or LOC103646611 [GRMZM2G069523] or LOC100281855 [GRMZM2G097981] or LOC100282413 [GRMZM2G003692] or LOC100281855 [GRMZM2G097981] or LOC103648195 [GRMZM2G308463] or LOC100281855 [GRMZM2G097981] or LOC103648197 [GRMZM2G066840] or LOC100281855 [GRMZM2G097981] or LOC100273217 [GRMZM2G154007] or LOC100281855 [GRMZM2G097981] or LOC100193894 [GRMZM2G397055] or LOC100281855 [GRMZM2G097981] or LOC100282692 [GRMZM2G141799] or LOC100281855 [GRMZM2G097981] or ts2 or LOC100281855 [GRMZM2G097981] or LOC100192507 [GRMZM2G464885] or LOC100281855 [GRMZM2G097981] or LOC100272357 [GRMZM2G152981] or LOC100281855 [GRMZM2G097981] or LOC100383565 [GRMZM2G152975] or LOC100281855 [GRMZM2G097981] or LOC100286139 [GRMZM2G115442] or LOC100281855 [GRMZM2G097981] or LOC542363 [adh1] or LOC100281855 [GRMZM2G097981] or LOC103644286 [GRMZM2G156739] or LOC103655008 [GRMZM2G000586] or LOC103650303 [GRMZM2G403313] or LOC103655008 [GRMZM2G000586] or LOC100273624 [GRMZM2G152258] or LOC103655008 [GRMZM2G000586] or GRMZM2G358051 or LOC103655008 [GRMZM2G000586] or LOC100383092 [GRMZM2G135277] or LOC103655008 [GRMZM2G000586] or GRMZM2G118183 or LOC103655008 [GRMZM2G000586] or GRMZM2G416110 or LOC103655008 [GRMZM2G000586] or LOC100273168 [GRMZM2G099696] or LOC103655008 [GRMZM2G000586] or LOC103504713 [GRMZM2G025243] or LOC103655008 [GRMZM2G000586] or GRMZM2G059361 or LOC103655008 [GRMZM2G000586] or LOC100272980 [GRMZM5G853065] or LOC103655008 [GRMZM2G000586] or LOC100272980 [GRMZM2G141256] or LOC103655008 [GRMZM2G000586] or LOC100272665 [GRMZM2G128577] or LOC103655008 [GRMZM2G000586] or LOC103639250 [GRMZM2G308351] or LOC103655008 [GRMZM2G000586] or LOC100282854 [GRMZM2G109743] or LOC103655008 [GRMZM2G000586] or LOC100384630 [GRMZM2G053958] or LOC103655008 [GRMZM2G000586] or LOC100381485 [GRMZM2G147191] or LOC103655008 [GRMZM2G000586] or LOC103633384 [GRMZM2G076981] or LOC103655008 [GRMZM2G000586] or LOC100216664 [GRMZM2G006119] or LOC103655008 [GRMZM2G000586] or LOC100280106 [GRMZM2G025885] or LOC103655008 [GRMZM2G000586] or LOC103629782 [GRMZM2G018037] or LOC103655008 [GRMZM2G000586] or LOC100273876 [GRMZM2G041694] or LOC103655008 [GRMZM2G000586] or LOC100282128 [sca1] or LOC103655008 [GRMZM2G000586] or LOC100284029 [gpm720] or LOC103655008 [GRMZM2G000586] or LOC100274506 [GRMZM2G043602] or LOC103655008 [GRMZM2G000586] or LOC100277072 [GRMZM2G128146] or LOC103655008 [GRMZM2G000586] or gl8 or LOC103655008 [GRMZM2G000586] or LOC542459 [fdh1] or LOC103655008 [GRMZM2G000586] or LOC542364 [adh2] or LOC103655008 [GRMZM2G000586] or LOC100382854 [GRMZM2G047800] or LOC103655008 [GRMZM2G000586] or LOC103653730 [GRMZM2G087323] or LOC103655008 [GRMZM2G000586] or LOC100272578 [GRMZM2G149272] or LOC103655008 [GRMZM2G000586] or GRMZM2G005107 or LOC103655008 [GRMZM2G000586] or LOC100191925 [GRMZM2G065171] or LOC103655008 [GRMZM2G000586] or LOC100286255 [GRMZM2G108338] or LOC103655008 [GRMZM2G000586] or LOC103646607 [GRMZM2G351023] or LOC103655008 [GRMZM2G000586] or LOC103646611 [GRMZM2G069523] or LOC103655008 [GRMZM2G000586] or LOC100282413 [GRMZM2G003692] or LOC103655008 [GRMZM2G000586] or LOC103648195 [GRMZM2G308463] or LOC103655008 [GRMZM2G000586] or LOC103648197 [GRMZM2G066840] or LOC103655008 [GRMZM2G000586] or LOC100273217 [GRMZM2G154007] or LOC103655008 [GRMZM2G000586] or LOC100193894 [GRMZM2G397055] or LOC103655008 [GRMZM2G000586] or LOC100282692 [GRMZM2G141799] or LOC103655008 [GRMZM2G000586] or ts2 or LOC103655008 [GRMZM2G000586] or LOC100192507 [GRMZM2G464885] or LOC103655008 [GRMZM2G000586] or LOC100272357 [GRMZM2G152981] or LOC103655008 [GRMZM2G000586] or LOC100383565 [GRMZM2G152975] or LOC103655008 [GRMZM2G000586] or LOC100286139 [GRMZM2G115442] or LOC103655008 [GRMZM2G000586] or LOC542363 [adh1] or LOC103655008 [GRMZM2G000586] or LOC103644286 [GRMZM2G156739] or LOC103650303 [GRMZM2G403313] or LOC100273624 [GRMZM2G152258] or LOC103650303 [GRMZM2G403313] or GRMZM2G358051 or LOC103650303 [GRMZM2G403313] or LOC100383092 [GRMZM2G135277] or LOC103650303 [GRMZM2G403313] or GRMZM2G118183 or LOC103650303 [GRMZM2G403313] or GRMZM2G416110 or LOC103650303 [GRMZM2G403313] or LOC100273168 [GRMZM2G099696] or LOC103650303 [GRMZM2G403313] or LOC103504713 [GRMZM2G025243] or LOC103650303 [GRMZM2G403313] or GRMZM2G059361 or LOC103650303 [GRMZM2G403313] or LOC100272980 [GRMZM5G853065] or LOC103650303 [GRMZM2G403313] or LOC100272980 [GRMZM2G141256] or LOC103650303 [GRMZM2G403313] or LOC100272665 [GRMZM2G128577] or LOC103650303 [GRMZM2G403313] or LOC103639250 [GRMZM2G308351] or LOC103650303 [GRMZM2G403313] or LOC100282854 [GRMZM2G109743] or LOC103650303 [GRMZM2G403313] or LOC100384630 [GRMZM2G053958] or LOC103650303 [GRMZM2G403313] or LOC100381485 [GRMZM2G147191] or LOC103650303 [GRMZM2G403313] or LOC103633384 [GRMZM2G076981] or LOC103650303 [GRMZM2G403313] or LOC100216664 [GRMZM2G006119] or LOC103650303 [GRMZM2G403313] or LOC100280106 [GRMZM2G025885] or LOC103650303 [GRMZM2G403313] or LOC103629782 [GRMZM2G018037] or LOC103650303 [GRMZM2G403313] or LOC100273876 [GRMZM2G041694] or LOC103650303 [GRMZM2G403313] or LOC100282128 [sca1] or LOC103650303 [GRMZM2G403313] or LOC100284029 [gpm720] or LOC103650303 [GRMZM2G403313] or LOC100274506 [GRMZM2G043602] or LOC103650303 [GRMZM2G403313] or LOC100277072 [GRMZM2G128146] or LOC103650303 [GRMZM2G403313] or gl8 or LOC103650303 [GRMZM2G403313] or LOC542459 [fdh1] or LOC103650303 [GRMZM2G403313] or LOC542364 [adh2] or LOC103650303 [GRMZM2G403313] or LOC100382854 [GRMZM2G047800] or LOC103650303 [GRMZM2G403313] or LOC103653730 [GRMZM2G087323] or LOC103650303 [GRMZM2G403313] or LOC100272578 [GRMZM2G149272] or LOC103650303 [GRMZM2G403313] or GRMZM2G005107 or LOC103650303 [GRMZM2G403313] or LOC100191925 [GRMZM2G065171] or LOC103650303 [GRMZM2G403313] or LOC100286255 [GRMZM2G108338] or LOC103650303 [GRMZM2G403313] or LOC103646607 [GRMZM2G351023] or LOC103650303 [GRMZM2G403313] or LOC103646611 [GRMZM2G069523] or LOC103650303 [GRMZM2G403313] or LOC100282413 [GRMZM2G003692] or LOC103650303 [GRMZM2G403313] or LOC103648195 [GRMZM2G308463] or LOC103650303 [GRMZM2G403313] or LOC103648197 [GRMZM2G066840] or LOC103650303 [GRMZM2G403313] or LOC100273217 [GRMZM2G154007] or LOC103650303 [GRMZM2G403313] or LOC100193894 [GRMZM2G397055] or LOC103650303 [GRMZM2G403313] or LOC100282692 [GRMZM2G141799] or LOC103650303 [GRMZM2G403313] or ts2 or LOC103650303 [GRMZM2G403313] or LOC100192507 [GRMZM2G464885] or LOC103650303 [GRMZM2G403313] or LOC100272357 [GRMZM2G152981] or LOC103650303 [GRMZM2G403313] or LOC100383565 [GRMZM2G152975] or LOC103650303 [GRMZM2G403313] or LOC100286139 [GRMZM2G115442] or LOC103650303 [GRMZM2G403313] or LOC542363 [adh1] or LOC103650303 [GRMZM2G403313] or LOC103644286 [GRMZM2G156739] or LOC100273624 [GRMZM2G152258] or GRMZM2G358051 or LOC100273624 [GRMZM2G152258] or LOC100383092 [GRMZM2G135277] or LOC100273624 [GRMZM2G152258] or GRMZM2G118183 or LOC100273624 [GRMZM2G152258] or GRMZM2G416110 or LOC100273624 [GRMZM2G152258] or LOC100273168 [GRMZM2G099696] or LOC100273624 [GRMZM2G152258] or LOC103504713 [GRMZM2G025243] or LOC100273624 [GRMZM2G152258] or GRMZM2G059361 or LOC100273624 [GRMZM2G152258] or LOC100272980 [GRMZM5G853065] or LOC100273624 [GRMZM2G152258] or LOC100272980 [GRMZM2G141256] or LOC100273624 [GRMZM2G152258] or LOC100272665 [GRMZM2G128577] or

Subsystem: Tyrosine metabolism